A KEGG organism pathway
Organism: Mycobacterium tuberculosis RGTB423 (Prokaryotes > Bacteria > Actinomycetota > Mycobacterium)
Genes are placed on KEGG's reference pathway by orthology. The organism may not use every step.
Only part of this genome's gene assignments is listed here.

Reaction sequence 1 (genes listed for only part of it):
(1) D-Glucose 1-phosphate => UDP-glucose. UTP + D-Glucose 1-phosphate <=> Diphosphate + UDP-glucose (R00289, EC 2.7.7.9). Catalysed by UTP--glucose-1-phosphate uridylyltransferase: MRGA423_06195.
(2) UDP-glucose => Amylose. UDP-glucose + Amylose <=> UDP + Amylose (R00292, EC 2.4.1.11). Catalysed by glycogen synthase: MRGA423_18860.
(3) From the substrate of step 1: D-Glucose 1-phosphate => ADP-glucose. ATP + D-Glucose 1-phosphate <=> Diphosphate + ADP-glucose (R00948, EC 2.7.7.27). Catalysed by glucose-1-phosphate adenylyltransferase: glgC (MRGA423_07560).
(4) ADP-glucose => Amylose. Reaction R02421.
(5) Amylose <=> Starch (R02110, EC 2.4.1.18). Catalysed by 1,4-alpha-glucan branching enzyme: MRGA423_08320.

Reaction sequence 2:
(1) Starch => D-Glucose 1-phosphate. Starch + Orthophosphate <=> Amylose + D-Glucose 1-phosphate (R02111, EC 2.4.1.1). Catalysed by glycogen phosphorylase: MRGA423_08330.
(2) D-Glucose 1-phosphate <=> D-Glucose 6-phosphate (R08639, EC 5.4.2.2). Catalysed by phosphoglucomutase: MRGA423_19110.

Further reactions:
* 1-alpha-D-[(1->4)-alpha-D-Glucosyl](n-1)-alpha-D-glucopyranoside => alpha,alpha-Trehalose. 1-alpha-D-[(1->4)-alpha-D-Glucosyl](n-1)-alpha-D-glucopyranoside + H2O <=> alpha,alpha-Trehalose + Maltodextrin (R11256, EC 3.2.1.141). Catalysed by maltooligosyltrehalose trehalohydrolase: MRGA423_09765.
* D-Glucose => D-Glucose 6-phosphate. ATP + D-Glucose <=> ADP + D-Glucose 6-phosphate (R00299, EC 2.7.1.2). Catalysed by glucokinase: MRGA423_04050.
* alpha,alpha-Trehalose => D-Glucose. alpha,alpha-Trehalose + H2O <=> 2 D-Glucose (R00010, EC 3.2.1.28). Catalysed by alpha,alpha-trehalase: MRGA423_14980.
* D-Glucose 6-phosphate <=> D-Fructose 6-phosphate (R00771, EC 5.3.1.9). Catalysed by glucose-6-phosphate isomerase: pgi (MRGA423_05925).
* UDP-glucose + D-Glucose 6-phosphate => alpha,alpha'-Trehalose 6-phosphate. UDP-glucose + alpha-D-Glucose 6-phosphate <=> UDP + alpha,alpha'-Trehalose 6-phosphate (R02737, EC 2.4.1.15). Catalysed by trehalose 6-phosphate synthase: MRGA423_21975.
* alpha,alpha'-Trehalose 6-phosphate => alpha,alpha-Trehalose. alpha,alpha'-Trehalose 6-phosphate + H2O <=> alpha,alpha-Trehalose + Orthophosphate (R02778, EC 3.1.3.12). Catalysed by trehalose 6-phosphate phosphatase: MRGA423_21250.
* D-Glucose 1-phosphate + ADP-glucose => alpha-Maltose 1-phosphate. ADP-glucose + D-Glucose 1-phosphate <=> ADP + alpha-Maltose 1-phosphate (R11530, EC 2.4.1.342). Catalysed by alpha-maltose-1-phosphate synthase: MRGA423_07555.
* alpha-Maltose 1-phosphate => Amylose. alpha-Maltose 1-phosphate + Amylose(n) <=> Orthophosphate + Amylose(n+2) (R09994, EC 2.4.99.16). Catalysed by starch synthase (maltosyl-transferring): MRGA423_08325.
* Cellobiose => D-Glucose. Cellobiose + H2O <=> 2 D-Glucose (R00306, EC 3.2.1.21). Catalysed by beta-glucosidase: MRGA423_01195.
* Cellulose => Cellodextrin. Cellulose + H2O <=> Cellulose + Cellodextrin (R11307, EC 3.2.1.4). Catalysed by endoglucanase: MRGA423_00385, MRGA423_06810, MRGA423_06815.
* Cellodextrin => Cellobiose + D-Glucose. Cellodextrin + (n-2) H2O <=> (n-2) D-Glucose + Cellobiose (R02887, EC 3.2.1.21). Catalysed by beta-glucosidase: MRGA423_01195.
* Cellodextrin <=> Cellobiose (R11308, EC 3.2.1.4). Catalysed by endoglucanase: MRGA423_00385, MRGA423_06810, MRGA423_06815.
* Maltose => alpha-Maltose 1-phosphate. ATP + Maltose <=> ADP + alpha-Maltose 1-phosphate (R09945, EC 2.7.1.175). Catalysed by maltokinase: MRGA423_00835.
* beta-D-Glucoside => D-Glucose. beta-D-Glucoside + H2O <=> D-Glucose + ROH (R03527, EC 3.2.1.21). Catalysed by beta-glucosidase: MRGA423_01195.

The pathway described above: Starch and sucrose metabolism - Mycobacterium tuberculosis RGTB423
KEGG pathway mti00500
Class: Metabolism > Carbohydrate metabolism

Modules complete in this genome:
* Glycogen biosynthesis, glucose-1P => glycogen/starch (M00854)
